output_orthofinder_from_IAI1 (PaulineGHG/aucomana): dipyrromethane cofactor biosynthesis
Organism: an organism or community that the file does not name
3 reactions and 1 gene.

reaction | equation | compartment | EC | gene rule | PMID
RXN-21523: hydroxymethylbilane synthase | a [hydroxymethylbilane synthase] ES2 intermediate + porphobilinogen -> a [hydroxymethylbilane synthase] ES3 intermediate + ammonium | cytosol | - | EC042_4180 | -
RXN-21524: hydroxymethylbilane synthase | a [hydroxymethylbilane synthase] ES3 intermediate + porphobilinogen -> a [hydroxymethylbilane synthase] ES4 intermediate + ammonium | cytosol | - | EC042_4180 | -
RXN-21525: hydroxymethylbilane synthase | a [hydroxymethylbilane synthase] ES4 intermediate + H2O -> preuroporphyrinogen + a holo-[hydroxymethylbilane synthase] | cytosol | - | EC042_4180 | -